One subsystem of Pseudomonas_fluorescens_SBW25_SEED_model (auz107/DS_Lab), a genome-scale metabolic model of Pseudomonas fluorescens: 3 reactions and 5 genes.
The model file names no subsystems; reactions are grouped by the subsystem or pathway that their identifiers have in BiGG, VMH, KEGG or MetaCyc, so a group may be only a fragment of its pathway.

reaction | equation | compartment | EC | gene rule | PMID
(S)-3-Hydroxy-3-methylglutaryl-CoA acetoacetate-lyase | HMG-CoA <=> Acetoacetate + Acetyl-CoA | cytosol_0 | 4.1.3.4 | kb|g.392.peg.3393 or kb|g.392.peg.147 | -
Succinyl-CoA:3-oxo-acid CoA-transferase | Succinyl-CoA + Acetoacetate <=> Succinate + Acetoacetyl-CoA | cytosol_0 | 2.8.3.5 | kb|g.392.peg.1201 | -
3 Hydroxybutanoate NAD oxidoreductase | NAD + (R)-3-Hydroxybutanoate <=> H+ + NADH + Acetoacetate | cytosol_0 | 1.1.1.30 | kb|g.392.peg.2219 or kb|g.392.peg.1981 | -

Subsystem: Synthesis and degradation of ketone bodies